Vitamin B6 metabolism in Paracoccus denitrificans (strain Pd 1222)
Subsystem of Path2Models BMID000000140337, a genome-scale metabolic model of Paracoccus denitrificans (strain Pd 1222). It holds 18 reactions and 19 genes.
The model assigns no subsystems; reactions are grouped by the KEGG pathway of their KEGG reaction, so a group may be only a fragment of its pathway. Arrows are two-way because the pipeline did not curate directions.

- H2O + pyridoxamine 5'-phosphate(1-) + dioxygen <-> NH4(+) + pyridoxal 5'-phosphate + hydrogen peroxide in the intracellular. Pyridoxamine-5'-phosphate:oxygen oxidoreductase (deaminating) (EC 1.4.3.5), encoded by Pden_0858 or Pden_4662 or MetaCyc_GCVQ_1339_MONOMER or MetaCyc_GCVQ_1591_MONOMER or MetaCyc_GCVQ_4705_MONOMER or MetaCyc_GCVQ_870_MONOMER. KEGG R00277.
- H2O + dioxygen + pyridoxaminium(1+) <-> NH4(+) + hydrogen peroxide + pyridoxal in the intracellular. Pyridoxamine:oxygen oxidoreductase (deaminating) (EC 1.4.3.5), encoded by Pden_0858 or Pden_4662. KEGG R01710.
- H(+) + pyridoxal 5'-phosphate + ADP <-> ATP + pyridoxal in the intracellular. ATP:pyridoxal 5'-phosphotransferase (EC 2.7.1.35), encoded by Pden_1437 or Pden_4457 or MetaCyc_GCVQ_4500_MONOMER or MetaCyc_GCVQ_1453_MONOMER. KEGG R00174.
- dioxygen + pyridoxine <-> hydrogen peroxide + pyridoxal in the intracellular. Pyridoxine:oxygen oxidoreductase (deaminating) (EC 1.1.3.12, 1.4.3.5), encoded by Pden_0858 or Pden_4662. KEGG R01711.
- H(+) + pyridoxal + NADPH <-> pyridoxine + NADP(+) in the intracellular. Pyridoxine:NADP+ 4-oxidoreductase (EC 1.1.1.65), encoded by Pden_0858 or Pden_4662. KEGG R01708.
- H(+) + pyridoxine 5'-phosphate(2-) + ADP <-> ATP + pyridoxine in the intracellular. ATP:pyridoxine 5'-phosphotransferase (EC 2.7.1.-, 2.7.1.35), encoded by Pden_1437 or Pden_4457 or MetaCyc_GCVQ_4500_MONOMER or MetaCyc_GCVQ_1453_MONOMER. KEGG R01909.
- H2O + pyridoxine 5'-phosphate(2-) <-> pyridoxine + phosphate in the intracellular. pyridoxine-5'-phosphate phosphohydrolase (EC 3.1.3.74), encoded by Pden_1437 or Pden_4457. KEGG R01911.
- pyridoxal + phosphate <-> pyridoxal 5'-phosphate + H2O in the intracellular. pyridoxal-5'-phosphate phosphohydrolase (EC 3.1.3.74), encoded by Pden_1437 or Pden_4457. KEGG R00173.
- dioxygen + pyridoxine 5'-phosphate(2-) <-> pyridoxal 5'-phosphate + hydrogen peroxide in the intracellular. Pyridoxine 5-phosphate:oxygen oxidoreductase (EC 1.4.3.5), encoded by Pden_0858 or Pden_4662 or MetaCyc_GCVQ_4705_MONOMER or MetaCyc_GCVQ_870_MONOMER. KEGG R00278.
- H(+) + pyridoxamine 5'-phosphate(1-) + ADP <-> ATP + pyridoxaminium(1+) in the intracellular. ATP:pyridoxal 5'-phosphotransferase (EC 2.7.1.35), encoded by Pden_1437 or Pden_4457 or MetaCyc_GCVQ_4500_MONOMER or MetaCyc_GCVQ_1453_MONOMER. KEGG R02493.
- H2O + pyridoxamine 5'-phosphate(1-) <-> pyridoxaminium(1+) + phosphate in the intracellular. pyridoxamine-5'-phosphate phosphohydrolase (EC 3.1.3.74), encoded by Pden_1437 or Pden_4457. KEGG R02494.
- H(+) + 2 H2O + pyridoxine 5'-phosphate(2-) + phosphate <-> 3-ammonio-2-oxopropyl phosphate(1-) + 1-deoxy-D-xylulose 5-phosphate(2-) in the intracellular. pyridoxine 5'-phosphate synthase (EC 2.6.99.2), encoded by Pden_0422 or MetaCyc_GCVQ_430_MONOMER. KEGG R05838.
- 2 H(+) + (2S)-2-amino-3-oxo-4-(phosphonatooxy)butanoate <-> 3-ammonio-2-oxopropyl phosphate(1-) + CO(2) in the intracellular. R07406 (EC 1.1.1.262), no gene assigned. KEGG R07406.
- H2O + 4-(phosphonooxy)-L-threonine <-> 4-hydroxy-L-threonine + phosphate in the intracellular. O-Phospho-4-hydroxy-L-threonine phospho-lyase (adding water) (EC 4.2.3.1), encoded by Pden_4315. KEGG R05086.
- 2 H(+) + NADH(2-) + (2S)-2-amino-3-oxo-4-(phosphonatooxy)butanoate <-> 4-(phosphonooxy)-L-threonine + NAD(+) in the intracellular. NAD-dependent threonine 4-phosphate dehydrogenase (EC 1.1.1.262), encoded by Pden_0898 or MetaCyc_GCVQ_911_MONOMER. KEGG R05681.
- H(+) + NADH(2-) + (R)-3-hydroxy-2-oxo-4-(phosphonatoooxy)butanoate <-> 4-O-phosphonato-D-erythronate(3-) + NAD(+) in the intracellular. 4-phospho-D-erythronate:NAD+ 2-oxidoreductase (EC 1.1.1.290), encoded by MetaCyc_GCVQ_826_MONOMER. KEGG R04210.
- H2O + D-erythrose 4-phosphate(2-) + NAD(+) <-> 2 H(+) + NADH(2-) + 4-O-phosphonato-D-erythronate(3-) in the intracellular. D-erythrose 4-phosphate:NAD+ oxidoreductase (EC 1.2.1.72), encoded by MetaCyc_GCVQ_4508_MONOMER. KEGG R01825.
- 2-oxoglutarate + 4-(phosphonooxy)-L-threonine <-> (R)-3-hydroxy-2-oxo-4-(phosphonatoooxy)butanoate + L-glutamate in the intracellular. O-Phospho-4-hydroxy-L-threonine:2-oxoglutarate aminotransferase (EC 2.6.1.52), encoded by Pden_0813 or MetaCyc_GCVQ_825_MONOMER. KEGG R05085.

Genes: Pden_0858, Pden_4662, MetaCyc_GCVQ_1339_MONOMER, MetaCyc_GCVQ_1591_MONOMER, MetaCyc_GCVQ_4705_MONOMER, MetaCyc_GCVQ_870_MONOMER, Pden_1437, Pden_4457, MetaCyc_GCVQ_4500_MONOMER, MetaCyc_GCVQ_1453_MONOMER, Pden_4315, Pden_0898, MetaCyc_GCVQ_911_MONOMER, Pden_0813, MetaCyc_GCVQ_825_MONOMER, Pden_0422, MetaCyc_GCVQ_430_MONOMER, MetaCyc_GCVQ_826_MONOMER, MetaCyc_GCVQ_4508_MONOMER